KBase model GCF_000023705.1: Glycine, serine and threonine metabolism
Organism: Methylotenera mobilis JLW8
16 reactions and 14 genes.
The model file names no subsystems; reactions are grouped by the subsystem or pathway that their identifiers have in BiGG, VMH, KEGG or MetaCyc, so a group may be only a fragment of its pathway.

- ATP + L-Aspartate <-> ADP + 4-Phospho-L-aspartate in the cytosol. ATP:L-aspartate 4-phosphotransferase (EC 2.7.2.4), encoded by MMOL_RS09655. KEGG R00480.
- NADPH + H+ + 4-Phospho-L-aspartate -> NADP + Phosphate + L-Aspartate4-semialdehyde in the cytosol. L-Aspartate-4-semialdehyde:NADP+ oxidoreductase (phosphorylating) (EC 1.2.1.11), encoded by MMOL_RS04955. KEGG R02291.
- NAD + L-Homoserine <-> NADH + H+ + L-Aspartate4-semialdehyde in the cytosol. L-Homoserine:NAD+ oxidoreductase (EC 1.1.1.3), encoded by MMOL_RS07770. KEGG R01773.
- NADP + L-Homoserine <-> NADPH + H+ + L-Aspartate4-semialdehyde in the cytosol. L-Homoserine:NADP+ oxidoreductase (EC 1.1.1.3), encoded by MMOL_RS07770. KEGG R01775.
- H2O + O2 + Glycine -> NH3 + H2O2 + Glyoxalate in the cytosol. glycine:oxygen oxidoreductase (deaminating) (EC 1.4.3.19, 1.4.3.2, 1.4.3.3), encoded by MMOL_RS10980. KEGG R00366.
- ATP + L-Homoserine <-> ADP + H+ + O-Phospho-L-homoserine in the cytosol. ATP:L-homoserine O-phosphotransferase (EC 2.7.1.39), encoded by MMOL_RS02100. KEGG R01771.
- H2O + O-Phospho-L-homoserine -> Phosphate + L-Threonine in the cytosol. O-phospho-L-homoserine phosphate-lyase (adding water;L-threonine-forming) (EC 4.2.3.1, 4.2.99.2), encoded by MMOL_RS07765. KEGG R01466.
- L-Threonine -> NH3 + 2-Oxobutyrate in the cytosol. L-threonine ammonia-lyase (2-oxobutanoate-forming) (EC 4.3.1.19), encoded by MMOL_RS01455. KEGG R00996.
- H2O + phosphoserine -> Phosphate + L-Serine in the cytosol. O-phospho-L-serine phosphohydrolase (EC 3.1.3.3), encoded by MMOL_RS09785 and MMOL_RS03445. KEGG R00582.
- H2O + Glycine + 5-10-Methylenetetrahydrofolate <-> L-Serine + Tetrahydrofolate in the cytosol. 5,10-Methylenetetrahydrofolate:glycine hydroxymethyltransferase (EC 2.1.2.1), encoded by MMOL_RS07895. KEGG R00945.
- L-Serine + Indoleglycerol phosphate -> H2O + L-Tryptophan + Glyceraldehyde3-phosphate in the cytosol. L-serine hydro-lyase [adding 1-C-(indol-3-yl)glycerol 3-phosphate; L-tryptophan and glyceraldehyde-3-phosphate-forming] (EC 4.2.1.20), encoded by MMOL_RS04985 and MMOL_RS04980. KEGG R02722.
- Tetrahydrofolate + S-Aminomethyldihydrolipoylprotein -> NH3 + 5-10-Methylenetetrahydrofolate + Dihydrolipolprotein in the cytosol. S-aminomethyldihydrolipoylprotein:(6S)-tetrahydrofolate aminomethyltransferase (ammonia-forming) (EC 2.1.2.10), encoded by MMOL_RS11140. KEGG R04125.
- NAD + Dihydrolipolprotein <-> NADH + H+ + Lipoylprotein in the cytosol. dihydrolipoylprotein:NAD+ oxidoreductase (EC 1.8.1.4), encoded by MMOL_RS11140 or MMOL_RS11140. KEGG R03815.
- 2-Oxoglutarate + phosphoserine <-> L-Glutamate + 3-Phosphonooxypyruvate in the cytosol. 3-Phosphoserine:2-oxoglutarate aminotransferase (EC 2.6.1.52), encoded by MMOL_RS05030. KEGG R04173.
- ATP + Glycerate -> ADP + H+ + 3-Phosphoglycerate in the cytosol. ATP:(R)-glycerate 3-phosphotransferase (EC 2.7.1.31), no gene assigned. KEGG R01514.
- NAD + 3-Phosphoglycerate -> NADH + H+ + 3-Phosphonooxypyruvate in the cytosol. 3-Phospho-D-glycerate:NAD+ 2-oxidoreductase (EC 1.1.1.95), no gene assigned. KEGG R01513.

Genes: MMOL_RS11140, MMOL_RS09655, MMOL_RS07895, MMOL_RS10980, MMOL_RS07770, MMOL_RS04955, MMOL_RS01455, MMOL_RS02100, MMOL_RS09785, MMOL_RS03445, MMOL_RS07765, MMOL_RS04985, MMOL_RS04980, MMOL_RS05030